AGORA2 Staphylococcus sciuri subsp sciuri DSM 20345: CoA synthesis
Organism: Staphylococcus sciuri subsp sciuri DSM 20345
10 reactions and 10 genes.

- apoprotein + CoA => acyl carrier protein + H+ + adenosine 3,5-bismonophosphate(4-) in the cytosol. acyl-carrier protein synthase (EC 2.7.8.7), encoded by Staphylococcus_sciuri_subsp_sciuri_DSM_20345__.RAST.CDS.477. MetaNetX MNXR81542.
- 3-methyl-2-oxobutanoate + H2O + 5,10-Methylenetetrahydrofolate => 2-Dehydropantoate + 5,6,7,8-Tetrahydrofolate in the cytosol. 3-methyl-2-oxobutanoate hydroxymethyltransferase (EC 2.1.2.11), encoded by Staphylococcus_sciuri_subsp_sciuri_DSM_20345__.RAST.CDS.998. MetaNetX MNXR3626.
- 2-Dehydropantoate + H+ + NADPH <=> NADP+ + (R)-Pantoate in the cytosol. 2 dehydropantoate 2 reductase (EC 1.1.1.169), encoded by Staphylococcus_sciuri_subsp_sciuri_DSM_20345__.RAST.CDS.2571 or Staphylococcus_sciuri_subsp_sciuri_DSM_20345__.RAST.CDS.997. MetaNetX MNXR1788.
- beta-alanine + ATP + (R)-Pantoate => AMP + H+ + (R)-Pantothenate + Diphosphate in the cytosol. pantothenate synthase (EC 6.3.2.1), encoded by Staphylococcus_sciuri_subsp_sciuri_DSM_20345__.RAST.CDS.999. MetaNetX MNXR4088.
- ATP + (R)-Pantothenate => D-4-Phosphopantothenate + ADP + H+ in the cytosol. Pantothenate Kinase (EC 2.7.1.33), encoded by Staphylococcus_sciuri_subsp_sciuri_DSM_20345__.RAST.CDS.536 or Staphylococcus_sciuri_subsp_sciuri_DSM_20345__.RAST.CDS.2024. Rhea 16376; KEGG R03018; MetaNetX MNXR103050.
- D-4-Phosphopantothenate + ATP + L-cysteine => N-((R)-4-Phosphopantothenoyl)-L-cysteine + AMP + H+ + Diphosphate in the cytosol. Phosphopantothenate-Cysteine Ligase (EC 6.3.2.-, 6.3.2.5), encoded by Staphylococcus_sciuri_subsp_sciuri_DSM_20345__.RAST.CDS.1501. Rhea 25159; KEGG R04230; MetaNetX MNXR103120.
- N-((R)-4-Phosphopantothenoyl)-L-cysteine + H+ => CO2 + Pantetheine 4-phosphate in the cytosol. Phosphopantothenoylcysteine Decarboxylase (EC 4.1.1.36), encoded by Staphylococcus_sciuri_subsp_sciuri_DSM_20345__.RAST.CDS.1501 and Staphylococcus_sciuri_subsp_sciuri_DSM_20345__.RAST.CDS.1501. Rhea 16796; KEGG R03269; MetaNetX MNXR103098.
- ATP + H+ + Pantetheine 4-phosphate => Dephospho-CoA + Diphosphate in the cytosol. Phosphopantetheine Adenylyltransferase (Ec 2.7.7.3), encoded by Staphylococcus_sciuri_subsp_sciuri_DSM_20345__.RAST.CDS.1372. MetaNetX MNXR4514.
- ATP + Dephospho-CoA => ADP + CoA + H+ in the cytosol. Dephospho Coenzyme A Kinase (EC 2.7.1.24), encoded by Staphylococcus_sciuri_subsp_sciuri_DSM_20345__.RAST.CDS.135. Rhea 18248; KEGG R00130; MetaNetX MNXR97762.
- D-4-Phosphopantothenate + CTP + L-cysteine => N-((R)-4-Phosphopantothenoyl)-L-cysteine + CMP + H+ + Diphosphate in the cytosol. (R)-4-Phosphopantothenate:L-Cysteine Ligase Ec:6.3.2.5, encoded by Staphylococcus_sciuri_subsp_sciuri_DSM_20345__.RAST.CDS.1501. MetaNetX MNXR4400.

Genes: Staphylococcus_sciuri_subsp_sciuri_DSM_20345__.RAST.CDS.477, Staphylococcus_sciuri_subsp_sciuri_DSM_20345__.RAST.CDS.135, Staphylococcus_sciuri_subsp_sciuri_DSM_20345__.RAST.CDS.2571, Staphylococcus_sciuri_subsp_sciuri_DSM_20345__.RAST.CDS.997, Staphylococcus_sciuri_subsp_sciuri_DSM_20345__.RAST.CDS.998, Staphylococcus_sciuri_subsp_sciuri_DSM_20345__.RAST.CDS.999, Staphylococcus_sciuri_subsp_sciuri_DSM_20345__.RAST.CDS.536, Staphylococcus_sciuri_subsp_sciuri_DSM_20345__.RAST.CDS.2024, Staphylococcus_sciuri_subsp_sciuri_DSM_20345__.RAST.CDS.1501, Staphylococcus_sciuri_subsp_sciuri_DSM_20345__.RAST.CDS.1372